One subsystem of CBS7960 (cdanielmachado/yeast_36_strains), a genome-scale metabolic model of Saccharomyces cerevisiae S288C: 8 reactions and 13 genes.
The model file names no subsystems; reactions are grouped by the subsystem or pathway that their identifiers have in BiGG, VMH, KEGG or MetaCyc, so a group may be only a fragment of its pathway.

1. Alcohol dehydrogenase  glycerol  NADP, EC 1.1.1.2, 1.1.1.21, 1.1.1.372
   D-Glyceraldehyde + H+ + Nicotinamide adenine dinucleotide phosphate - reduced -> Glycerol + Nicotinamide adenine dinucleotide phosphate  (cytosol)
   Genes: GRE3 or YPR1

2. Glycerol dehydrogenase  NADP dependent, EC 1.1.1.156
   Glycerol + Nicotinamide adenine dinucleotide phosphate -> Dihydroxyacetone + H+ + Nicotinamide adenine dinucleotide phosphate - reduced  (cytosol)
   Genes: GCY1

3. Dihydroxyacetone kinase, EC 2.7.1.29
   ATP + Dihydroxyacetone -> ADP + Dihydroxyacetone phosphate + H+  (cytosol)
   Genes: DAK1 or DAK2

4. Glycerol 3 phosphate dehydrogenase  NAD   mitochondrial, EC 1.1.1.8, 1.1.1.94
   Dihydroxyacetone phosphate + H+ + Nicotinamide adenine dinucleotide - reduced -> Glycerol 3-phosphate + Nicotinamide adenine dinucleotide  (mitochondria)
   Genes: GPD2

5. Glycerol 3 phosphate dehydrogenase  FAD   mitochondrial, EC 1.1.5.3, 1.1.99.5
   Flavin adenine dinucleotide oxidized + Glycerol 3-phosphate -> Dihydroxyacetone phosphate + Flavin adenine dinucleotide reduced  (mitochondria)
   Genes: GUT2

6. Phosphatidylcholine diacylglycerol acyltransferase
   1 2 Diacylglycerol yeast specific + Phosphatidylcholine yeast specific -> 1 Acyl sn glycerol 3 phosphocholine yeast specific + Triglyceride yeast specific  (cytosol)
   Genes: LRO1

7. Triacylglycerol lipase  yeast specific
   H2O + 0.01 Triglyceride yeast specific -> 0.01 1 2 Diacylglycerol yeast specific + 0.02 Decanoate (n-C10:0) + 0.06 Dodecanoate (n-C12:0) + H+ + 0.27 Hexadecanoate (n-C16:0) + 0.17 Hexadecenoate (n-C16:1) + 0.05 Octadecanoate (n-C18:0) + 0.24 Octadecenoate (n-C18:1) + 0.09 Octadecadienoate n C182 + 0.1 Tetradecanoate (n-C14:0)  (cytosol)
   Genes: TGL2 or TGL3

8. Triglycerol synthesis
   0.01 1 2 Diacylglycerol yeast specific + 0.02 Decanoyl-CoA (n-C10:0CoA) + 0.06 Dodecanoyl-CoA (n-C12:0CoA) + 0.17 Hexadecenoyl-CoA (n-C16:1CoA) + 0.09 Octadecynoyl CoA n C182CoA + 0.24 Octadecenoyl-CoA (n-C18:1CoA) + 0.27 Palmitoyl-CoA (n-C16:0CoA) + 0.05 Stearoyl-CoA (n-C18:0CoA) + 0.1 Tetradecanoyl-CoA (n-C14:0CoA) -> Coenzyme A + 0.01 Triglyceride yeast specific  (cytosol)
   Genes: ARE1 or DGA1 or ARE2

Genes: GRE3, YPR1, DAK1, DAK2, GPD2, GUT2, GCY1, LRO1, TGL2, TGL3, ARE1, DGA1, ARE2

Subsystem: Glycerolipid metabolism